One subsystem of Path2Models BMID000000140286, a genome-scale metabolic model of Treponema brennaborense (strain DSM 12168 / CIP 105900 / DD5/3): 6 reactions and 1 gene.
The model assigns no subsystems; reactions are grouped by the KEGG pathway of their KEGG reaction, so a group may be only a fragment of its pathway. Arrows are two-way because the pipeline did not curate directions.

1. 4,5:9,10-diseco-3-hydroxy-5,9,17-trioxoandrosta-1(10),2-diene-4-oate hydrolase ( (2Z,4Z)-2-hydroxyhexa-2,4-dienoate-forming), EC 3.7.1.17
   H2O + 3-Hydroxy-5,9,17-trioxo-4,5:9,10-disecoandrosta-1(10),2-dien-4-oate <-> H(+) + 2-Hydroxy-cis-hex-2,4-dienoate + 9,17-dioxo-1,2,3,4,10,19-hexanorandrostan-5-oate  (intracellular)

2. 3,4-Dihydroxy-9,10-secoandrosta-1,3,5(10)-triene-9,17-dione:oxygen 4,5-oxidoreductase (decyclizing), EC 1.13.11.25
   H(+) + 3-Hydroxy-5,9,17-trioxo-4,5:9,10-disecoandrosta-1(10),2-dien-4-oate <-> 3,4-dihydroxy-9,10-secoandrosta-1,3,5(10)-triene-9,17-dione + dioxygen  (intracellular)

3. 3-hydroxy-9,10-secoandrosta-1,3,5(10)-triene-9,17-dione,FMNH2:oxygen oxidoreductase, EC 1.14.14.12
   H(+) + H2O + 3,4-dihydroxy-9,10-secoandrosta-1,3,5(10)-triene-9,17-dione + flavin mononucleotide <-> FMNH2 + dioxygen + 3-hydroxy-9,10-secoandrosta-1,3,5(10)-triene-9,17-dione  (intracellular)

4. R09885
   3-hydroxy-9,10-secoandrosta-1,3,5(10)-triene-9,17-dione <-> 9alpha-hydroxyandrosta-1,4-diene-3,17-dione  (intracellular)

5. androsta-1,4-diene-3,17-dione,NADH:oxygen oxidoreductase (9alpha-hydroxylating), EC 1.14.13.142
   H2O + 9alpha-hydroxyandrosta-1,4-diene-3,17-dione + NAD(+) <-> H(+) + NADH(2-) + androsta-1,4-diene-3,17-dione + dioxygen  (intracellular)

6. androstenedione:acceptor Delta1-oxidoreductase, EC 1.3.99.4
   androstenedione + an oxidized electron acceptor <-> AH2 + androsta-1,4-diene-3,17-dione  (intracellular)
   Genes: MetaCyc_GHVD_472_MONOMER

Subsystem: Steroid degradation